Pathway: Biosynthesis of cofactors - Gossypium raimondii (part 2 of 2)
KEGG pathway gra01240
Organism: Gossypium raimondii (Eukaryotes > Plants > Eudicots > Mallow family)
Projected from a reference pathway through KEGG orthologs, so not all of it need apply to this organism.

Adenine ribonucleotide biosynthesis, IMP => ADP,ATP (module M00049, complete in this genome):
4) ADP => ATP. ATP + NDP <=> ADP + Nucleoside triphosphate (R00331, EC 2.7.4.6). Catalysed by nucleoside-diphosphate kinase: 105762134, 105765309, 105791707, 105800218, 105800820.

Lipoic acid biosynthesis, plants and bacteria, octanoyl-ACP => dihydrolipoyl-E2/H (module M00881, complete in this genome):
1) Octanoyl-[acp] => [Lipoyl-carrier protein E2]-N6-octanoyl-L-lysine. Octanoyl-[acp] + Lipoyl-carrier protein E2 <=> [Lipoyl-carrier protein E2]-N6-octanoyl-L-lysine + Acyl-carrier protein (R12427, EC 2.3.1.181). Catalysed by lipoyl(octanoyl) transferase: 105769142.
2) [Lipoyl-carrier protein E2]-N6-octanoyl-L-lysine => Enzyme N6-(dihydrolipoyl)lysine. [Lipoyl-carrier protein E2]-N6-octanoyl-L-lysine + [Fe-S] cluster scaffold protein carrying a [4Fe-4S]2+ cluster + 2 S-Adenosyl-L-methionine + 2 Reduced [2Fe-2S] ferredoxin + 8 H+ <=> Enzyme N6-(dihydrolipoyl)lysine + [Fe-S] cluster scaffold protein + 2 Hydrogen sulfide + 4 Fe2+ + 2 L-Methionine + 2 5'-Deoxyadenosine + 2 Oxidized [2Fe-2S] ferredoxin (R12423, EC 2.8.1.8). Catalysed by lipoyl synthase: 105782119, 105795000.
3) From the substrate of step 1: Octanoyl-[acp] => [Glycine cleavage system H]-N6-octanoyl-L-lysine. Octanoyl-[acp] + Glycine cleavage system H <=> [Glycine cleavage system H]-N6-octanoyl-L-lysine + Acyl-carrier protein (R12428, EC 2.3.1.181). Catalysed by lipoyl(octanoyl) transferase: 105769142; lipoyl(octanoyl) transferase 2: 105782426.
4) [Glycine cleavage system H]-N6-octanoyl-L-lysine => Dihydrolipoylprotein. [Glycine cleavage system H]-N6-octanoyl-L-lysine + [Fe-S] cluster scaffold protein carrying a [4Fe-4S]2+ cluster + 2 S-Adenosyl-L-methionine + 2 Reduced [2Fe-2S] ferredoxin + 8 H+ <=> Dihydrolipoylprotein + [Fe-S] cluster scaffold protein + 2 Hydrogen sulfide + 4 Fe2+ + 2 L-Methionine + 2 5'-Deoxyadenosine + 2 Oxidized [2Fe-2S] ferredoxin (R12424, EC 2.8.1.8). Catalysed by lipoyl synthase: 105782119, 105795000.

Glutathione biosynthesis, glutamate => glutathione (module M00118, complete in this genome):
1) L-Glutamate => gamma-L-Glutamyl-L-cysteine. ATP + L-Glutamate + L-Cysteine <=> ADP + Orthophosphate + gamma-L-Glutamyl-L-cysteine (R00894, EC 6.3.2.2). Catalysed by glutamate---cysteine ligase: 105800237.
2) gamma-L-Glutamyl-L-cysteine => Glutathione. ATP + gamma-L-Glutamyl-L-cysteine + Glycine <=> ADP + Orthophosphate + Glutathione (R00497, EC 6.3.2.3). Catalysed by glutathione synthase: 105788073.

Plastoquinone biosynthesis, homogentisate + solanesyl-PP => plastoquinol (module M00933, complete in this genome):
1) Homogentisate + all-trans-Nonaprenyl diphosphate => 2-Methyl-6-solanyl-1,4-benzoquinol. Homogentisate + all-trans-Nonaprenyl diphosphate <=> 2-Methyl-6-solanyl-1,4-benzoquinol + Diphosphate + CO2 (R08782, EC 2.5.1.117). Catalysed by homogentisate solanesyltransferase: 105799584.
2) 2-Methyl-6-solanyl-1,4-benzoquinol => Plastoquinol-9. S-Adenosyl-L-methionine + 2-Methyl-6-solanyl-1,4-benzoquinol <=> S-Adenosyl-L-homocysteine + Plastoquinol-9 (R10709, EC 2.1.1.295). Catalysed by MPBQ/MSBQ methyltransferase: 105777662, 105790679, 105796688, 105803144.

Pimeloyl-ACP biosynthesis, BioC-BioH pathway, malonyl-ACP => pimeloyl-ACP (module M00572, partly present):
1) Malonyl-[acyl-carrier protein] => Malonyl-[acp] methyl ester. Reaction R09543. No gene is listed for this step.
2) Malonyl-[acp] methyl ester => 3-Ketoglutaryl-[acp] methyl ester. Malonyl-[acp] methyl ester + Malonyl-[acyl-carrier protein] <=> 3-Ketoglutaryl-[acp] methyl ester + CO2 + Acyl-carrier protein (R10115, EC 2.3.1.179). Catalysed by 3-oxoacyl-[acyl-carrier-protein] synthase II: 105769588, 105773094, 105774240, 105783126, 105791331, 105792949, 105797901, 105799024, 105803444.
3) 3-Ketoglutaryl-[acp] methyl ester => 3-Hydroxyglutaryl-[acp] methyl ester. 3-Ketoglutaryl-[acp] methyl ester + NADPH + H+ <=> 3-Hydroxyglutaryl-[acp] methyl ester + NADP+ (R10116, EC 1.1.1.100). Catalysed by 3-oxoacyl-[acyl-carrier protein] reductase: 105764328, 105765902, 105794537, 105804751, 105804754.
4) 3-Hydroxyglutaryl-[acp] methyl ester => Enoylglutaryl-[acp] methyl ester. 3-Hydroxyglutaryl-[acp] methyl ester <=> Enoylglutaryl-[acp] methyl ester + H2O (R10117, EC 4.2.1.59). Catalysed by 3-hydroxyacyl-[acyl-carrier-protein] dehydratase: 105775970, 105787839.
5) Enoylglutaryl-[acp] methyl ester => Glutaryl-[acp] methyl ester. Enoylglutaryl-[acp] methyl ester + NADPH + H+ <=> Glutaryl-[acp] methyl ester + NADP+ (R10118, EC 1.3.1.10). Catalysed by enoyl-[acyl-carrier protein] reductase I: 105784067, 105790105, 105798751.
6) Glutaryl-[acp] methyl ester => 3-Ketopimeloyl-[acp] methyl ester. Glutaryl-[acp] methyl ester + Malonyl-[acyl-carrier protein] <=> 3-Ketopimeloyl-[acp] methyl ester + CO2 + Acyl-carrier protein (R10119, EC 2.3.1.179). Catalysed by 3-oxoacyl-[acyl-carrier-protein] synthase II: 105769588, 105773094, 105774240, 105783126, 105791331, 105792949, 105797901, 105799024, 105803444.
7) 3-Ketopimeloyl-[acp] methyl ester => 3-Hydroxypimeloyl-[acp] methyl ester. 3-Ketopimeloyl-[acp] methyl ester + NADPH + H+ <=> 3-Hydroxypimeloyl-[acp] methyl ester + NADP+ (R10120, EC 1.1.1.100). Catalysed by 3-oxoacyl-[acyl-carrier protein] reductase: 105764328, 105765902, 105794537, 105804751, 105804754.
8) 3-Hydroxypimeloyl-[acp] methyl ester => Enoylpimeloyl-[acp] methyl ester. 3-Hydroxypimeloyl-[acp] methyl ester <=> Enoylpimeloyl-[acp] methyl ester + H2O (R10121, EC 4.2.1.59). Catalysed by 3-hydroxyacyl-[acyl-carrier-protein] dehydratase: 105775970, 105787839.
9) Enoylpimeloyl-[acp] methyl ester => Pimeloyl-[acyl-carrier protein] methyl ester. Enoylpimeloyl-[acp] methyl ester + NADPH + H+ <=> Pimeloyl-[acyl-carrier protein] methyl ester + NADP+ (R10122, EC 1.3.1.10). Catalysed by enoyl-[acyl-carrier protein] reductase I: 105784067, 105790105, 105798751.
10) Pimeloyl-[acyl-carrier protein] methyl ester => Pimeloyl-[acyl-carrier protein]. Reaction R09725. No gene is listed for this step.

Heme biosynthesis, bacteria, glutamyl-tRNA => coproporphyrin III => heme (module M00926, partly present):
1) L-Glutamyl-tRNA(Glu) => (S)-4-Amino-5-oxopentanoate. Reaction R04109 (105769421), as in step 2 of module M00121.
2) (S)-4-Amino-5-oxopentanoate => 5-Aminolevulinate. Reaction R02272 (105762244, 105785883, 105788667), as in step 3 of module M00121.
3) 5-Aminolevulinate => Porphobilinogen. Reaction R00036 (105769672), as in step 4 of module M00121.
4) Porphobilinogen => Hydroxymethylbilane. Reaction R00084 (105780197, 105794970), as in step 5 of module M00121.
5) Hydroxymethylbilane => Uroporphyrinogen III. Reaction R03165 (105769179), as in step 6 of module M00121.
6) Uroporphyrinogen III => Coproporphyrinogen III. Reaction R03197 (105766344, 105770458, 105778185), as in step 7 of module M00121.
7) Coproporphyrinogen III => Coproporphyrin III. Coproporphyrinogen III + 3 Oxygen <=> Coproporphyrin III + 3 Hydrogen peroxide (R04178, EC 1.3.3.15). Catalysed by protoporphyrinogen/coproporphyrinogen III oxidase: 105780397, 105802900.
8) Coproporphyrin III => Fe-coproporphyrin III. Fe-coproporphyrin III + 2 H+ <=> Coproporphyrin III + Fe2+ (R11329, EC 4.99.1.9). Catalysed by protoporphyrin/coproporphyrin ferrochelatase: 105779977, 105785697, 105788075, 105792971.
9) Fe-coproporphyrin III => Heme. Reaction R11522. No gene is listed for this step.

Siroheme biosynthesis, glutamyl-tRNA => siroheme (module M00846, partly present):
1) L-Glutamyl-tRNA(Glu) => (S)-4-Amino-5-oxopentanoate. Reaction R04109 (105769421), as in step 2 of module M00121.
2) (S)-4-Amino-5-oxopentanoate => 5-Aminolevulinate. Reaction R02272 (105762244, 105785883, 105788667), as in step 3 of module M00121.
3) 5-Aminolevulinate => Porphobilinogen. Reaction R00036 (105769672), as in step 4 of module M00121.
4) Porphobilinogen => Hydroxymethylbilane. Reaction R00084 (105780197, 105794970), as in step 5 of module M00121.
5) Hydroxymethylbilane => Uroporphyrinogen III. Reaction R03165 (105769179), as in step 6 of module M00121.
6) Uroporphyrinogen III => Precorrin 2. 2 S-Adenosyl-L-methionine + Uroporphyrinogen III <=> 2 S-Adenosyl-L-homocysteine + Precorrin 2 (R03194, EC 2.1.1.107). Catalysed by uroporphyrin-III C-methyltransferase: 105776471.
7) Precorrin 2 => Sirohydrochlorin. Reaction R03947. No gene is listed for this step.
8) Sirohydrochlorin => Siroheme. Siroheme + 2 H+ <=> Fe2+ + Sirohydrochlorin (R02864, EC 4.99.1.4). Catalysed by sirohydrochlorin ferrochelatase: 105768925.

Ubiquinone biosynthesis, eukaryotes, 4-hydroxybenzoate + polyprenyl-PP => ubiquinone (module M00128, partly present):
1) 4-Hydroxybenzoate + all-trans-Polyprenyl diphosphate => 4-Hydroxy-3-polyprenylbenzoate. all-trans-Polyprenyl diphosphate + 4-Hydroxybenzoate <=> 4-Hydroxy-3-polyprenylbenzoate + Diphosphate (R05000, EC 2.5.1.39). Catalysed by 4-hydroxybenzoate polyprenyltransferase: 105762478, 105764160.
2) 4-Hydroxy-3-polyprenylbenzoate => 3,4-Dihydroxy-5-polyprenylbenzoate. 4-Hydroxy-3-polyprenylbenzoate + 2 Reduced [2Fe-2S] ferredoxin + Oxygen + 2 H+ <=> 3,4-Dihydroxy-5-polyprenylbenzoate + 2 Oxidized [2Fe-2S] ferredoxin + H2O (R08770, EC 1.14.15.45). Catalysed by 4-hydroxy-3-polyprenylbenzoate 5-hydroxylase / 2-methoxy-6-polyprenylphenol 4-hydroxylase: 105800352.
3) 3,4-Dihydroxy-5-polyprenylbenzoate => 3-Methoxy-4-hydroxy-5-polyprenylbenzoate. 3,4-Dihydroxy-5-polyprenylbenzoate + S-Adenosyl-L-methionine <=> 3-Methoxy-4-hydroxy-5-polyprenylbenzoate + S-Adenosyl-L-homocysteine (R08771, EC 2.1.1.114). Catalysed by polyprenyldihydroxybenzoate methyltransferase / 3-demethylubiquinol 3-O-methyltransferase: 105785987.
4) 3-Methoxy-4-hydroxy-5-polyprenylbenzoate => 2-Polyprenyl-6-methoxyphenol. 3-Methoxy-4-hydroxy-5-polyprenylbenzoate <=> 2-Polyprenyl-6-methoxyphenol + CO2 (R08772, EC 4.1.1.130). Catalysed by 4-hydroxy-3-methoxy-5-polyprenylbenzoate decarboxylase: 105794244.
5) 2-Polyprenyl-6-methoxyphenol => 2-Methoxy-6-all-trans-polyprenyl-1,4-benzoquinol. 2-Polyprenyl-6-methoxyphenol + 2 Reduced [2Fe-2S] ferredoxin + Oxygen + 2 H+ <=> 2-Methoxy-6-all-trans-polyprenyl-1,4-benzoquinol + 2 Oxidized [2Fe-2S] ferredoxin + H2O (R13426, EC 1.14.15.46). Catalysed by 4-hydroxy-3-polyprenylbenzoate 5-hydroxylase / 2-methoxy-6-polyprenylphenol 4-hydroxylase: 105800352.
6) 2-Methoxy-6-all-trans-polyprenyl-1,4-benzoquinol => 5-Methoxy-2-methyl-3-(all-trans-polyprenyl)benzene-1,4-diol. S-Adenosyl-L-methionine + 2-Methoxy-6-all-trans-polyprenyl-1,4-benzoquinol <=> S-Adenosyl-L-homocysteine + 5-Methoxy-2-methyl-3-(all-trans-polyprenyl)benzene-1,4-diol (R09737, EC 2.1.1.201). Catalysed by 2-methoxy-6-polyprenyl-1,4-benzoquinol methylase: 105790178.
7) 5-Methoxy-2-methyl-3-(all-trans-polyprenyl)benzene-1,4-diol => 2-Polyprenyl-3-methyl-6-methoxy-1,4-benzoquinone. Reaction R13456. No gene is listed for this step.
8) 2-Polyprenyl-3-methyl-6-methoxy-1,4-benzoquinone => 2-Polyprenyl-3-methyl-5-hydroxy-6-methoxy-1,4-benzoquinone. Reaction R13408. No gene is listed for this step.
9) 2-Polyprenyl-3-methyl-5-hydroxy-6-methoxy-1,4-benzoquinone => Ubiquinone. 2-Polyprenyl-3-methyl-5-hydroxy-6-methoxy-1,4-benzoquinone + S-Adenosyl-L-methionine <=> Ubiquinone + S-Adenosyl-L-homocysteine (R08781, EC 2.1.1.64). Catalysed by polyprenyldihydroxybenzoate methyltransferase / 3-demethylubiquinol 3-O-methyltransferase: 105785987.

Ascorbate biosynthesis, animals, glucose-1P => ascorbate (module M00129, partly present):
1) D-Glucose 1-phosphate => UDP-glucose. UTP + D-Glucose 1-phosphate <=> Diphosphate + UDP-glucose (R00289, EC 2.7.7.9). Catalysed by UTP--glucose-1-phosphate uridylyltransferase: 105790402, 105803644, 105804359.
2) UDP-glucose => UDP-glucuronate. UDP-glucose + H2O + 2 NAD+ <=> UDP-glucuronate + 2 NADH + 2 H+ (R00286, EC 1.1.1.22). Catalysed by UDPglucose 6-dehydrogenase: 105763587, 105764476, 105784316, 105788243, 105794230, 105802497.
3) UDP-glucuronate => beta-D-Glucuronoside. Reaction R01383. No gene is listed for this step.
4) beta-D-Glucuronoside => D-Glucuronate. Reaction R01478. No gene is listed for this step.
5) D-Glucuronate => L-Gulonate. L-Gulonate + NADP+ <=> D-Glucuronate + NADPH + H+ (R01481, EC 1.1.1.2). Catalysed by alcohol dehydrogenase (NADP+): 105761840, 105764409, 105779420, 105779421, 105779422, 105779423, 105782346, 105785113, 105789859, 105794302, 105799827.
6) L-Gulonate => L-Gulono-1,4-lactone. Reaction R02933. No gene is listed for this step.
7) L-Gulono-1,4-lactone => Ascorbate. L-Gulono-1,4-lactone + Oxygen <=> L-xylo-Hexulonolactone + Hydrogen peroxide (R03184, EC 1.1.3.8). Catalysed by L-gulonolactone oxidase: 105763150, 105763957. Then: Ascorbate <=> L-xylo-Hexulonolactone (R00647). Non-enzymatic. Alternatively: L-Gulono-1,4-lactone + Oxygen <=> Ascorbate + Hydrogen peroxide (R10053, EC 1.1.3.8). Catalysed by L-gulonolactone oxidase: 105763150, 105763957.

Pantothenate biosynthesis, valine/L-aspartate => pantothenate (module M00119, partly present):
1) L-Valine <=> 3-Methyl-2-oxobutanoic acid. L-Valine + 2-Oxoglutarate <=> 3-Methyl-2-oxobutanoic acid + L-Glutamate (R01214, EC 2.6.1.42). Catalysed by branched-chain amino acid aminotransferase: 105770382, 105770827, 105774663, 105786051, 105786055, 105797277, 105804077.
2) 3-Methyl-2-oxobutanoic acid => 2-Dehydropantoate. 5,10-Methylenetetrahydrofolate + 3-Methyl-2-oxobutanoic acid + H2O <=> Tetrahydrofolate + 2-Dehydropantoate (R01226, EC 2.1.2.11). Catalysed by 3-methyl-2-oxobutanoate hydroxymethyltransferase: 105790344, 105791627.
3) 2-Dehydropantoate => (R)-Pantoate. Reaction R02472. No gene is listed for this step.
4) New starting compound: L-Aspartate => beta-Alanine. Reaction R00489. No gene is listed for this step.
5) (R)-Pantoate + beta-Alanine => Pantothenate. ATP + (R)-Pantoate + beta-Alanine <=> AMP + Diphosphate + Pantothenate (R02473, EC 6.3.2.1). Catalysed by pantoate--beta-alanine ligase: 105799032.

C1-unit interconversion, prokaryotes (module M00140, partly present):
1) Tetrahydrofolate => 5,10-Methylenetetrahydrofolate. 5,10-Methylenetetrahydrofolate + Glycine + H2O <=> Tetrahydrofolate + L-Serine (R00945, EC 2.1.2.1). Catalysed by glycine hydroxymethyltransferase: 105769422, 105769598, 105772902, 105776744, 105779388, 105795291, 105797199, 105797261, 105800386, 105804112.
2) 5,10-Methylenetetrahydrofolate <=> 5,10-Methenyltetrahydrofolate. Reaction R01220. No gene is listed for this step.
3) 5,10-Methenyltetrahydrofolate <=> 10-Formyltetrahydrofolate. Reaction R01655. No gene is listed for this step.
4) 10-Formyltetrahydrofolate => Tetrahydrofolate. Tetrahydrofolate + Formate + ATP <=> ADP + Orthophosphate + 10-Formyltetrahydrofolate (R00943, EC 6.3.4.3). Catalysed by formate--tetrahydrofolate ligase: 105779835.

Further reactions:
2-Oxo-3-hydroxy-4-phosphobutanoate <=> O-Phospho-4-hydroxy-L-threonine. O-Phospho-4-hydroxy-L-threonine + 2-Oxoglutarate <=> 2-Oxo-3-hydroxy-4-phosphobutanoate + L-Glutamate (R05085, EC 2.6.1.52). Catalysed by phosphoserine aminotransferase: 105800558.
Pyridoxine phosphate => Pyridoxal phosphate. Pyridoxine phosphate + Oxygen <=> Hydrogen peroxide + Pyridoxal phosphate (R00278, EC 1.4.3.5). Catalysed by pyridoxamine 5'-phosphate oxidase: 105795816.
L-Glutamine => Carbamoyl phosphate. 2 ATP + L-Glutamine + HCO3- + H2O <=> 2 ADP + Orthophosphate + L-Glutamate + Carbamoyl phosphate (R00575, EC 6.3.5.5). Catalysed by carbamoyl-phosphate synthase large subunit: 105778711; carbamoyl-phosphate synthase small subunit: 105788106, 105802301.
Carbamoyl phosphate => N-Carbamoyl-L-aspartate. Carbamoyl phosphate + L-Aspartate <=> Orthophosphate + N-Carbamoyl-L-aspartate (R01397, EC 2.1.3.2). Catalysed by aspartate carbamoyltransferase catalytic subunit: 105768480.
N-Carbamoyl-L-aspartate => (S)-Dihydroorotate. (S)-Dihydroorotate + H2O <=> N-Carbamoyl-L-aspartate (R01993, EC 3.5.2.3). Catalysed by dihydroorotase: 105802364.
(S)-Dihydroorotate => Orotate. (S)-Dihydroorotate + Quinone <=> Orotate + Hydroquinone (R01868, EC 1.3.5.2). Catalysed by dihydroorotate dehydrogenase: 105794978.
Orotate + 5-Phospho-alpha-D-ribose 1-diphosphate => Orotidine 5'-phosphate. Orotidine 5'-phosphate + Diphosphate <=> Orotate + 5-Phospho-alpha-D-ribose 1-diphosphate (R01870, EC 2.4.2.10). Catalysed by uridine monophosphate synthetase: 105768350, 105783069.
Orotidine 5'-phosphate => UMP. Orotidine 5'-phosphate <=> UMP + CO2 (R00965, EC 4.1.1.23). Catalysed by uridine monophosphate synthetase: 105768350, 105783069.
3-Aminopropanal => beta-Alanine. 3-Aminopropanal + NAD+ + H2O <=> beta-Alanine + NADH + H+ (R00904, EC 1.2.1.3). Catalysed by aldehyde dehydrogenase (NAD+): 105764264, 105765714, 105768632, 105768765, 105771253, 105773428, 105779810, 105787498, 105796901, 105797162.
8-Amino-7-(carboxyamino)nonanoate => Dethiobiotin. 8-Amino-7-(carboxyamino)nonanoate + ATP <=> Dethiobiotin + ADP + Orthophosphate (R12934, EC 6.3.3.3). Catalysed by bifunctional dethiobiotin synthetase / spermidine---8-amino-7-oxononanoate transaminase: 105783477.
D-Ribose 5-phosphate + D-Glyceraldehyde 3-phosphate + L-Glutamine => Pyridoxal phosphate. D-Ribose 5-phosphate + D-Glyceraldehyde 3-phosphate + L-Glutamine <=> Pyridoxal phosphate + L-Glutamate + 3 H2O + Orthophosphate (R10089, EC 4.3.3.6). Catalysed by pyridoxal 5'-phosphate synthase pdxS subunit: 105768809, 105776731, 105780038, 105786557, 105799951; pyridoxal 5'-phosphate synthase pdxT subunit: 105768688.
Chorismate => 4-Amino-4-deoxychorismate. Chorismate + L-Glutamine <=> 4-Amino-4-deoxychorismate + L-Glutamate (R01716, EC 2.6.1.85). Catalysed by para-aminobenzoate synthetase: 105777185.
4-Amino-4-deoxychorismate => 4-Aminobenzoate. 4-Amino-4-deoxychorismate <=> 4-Aminobenzoate + Pyruvate (R05553, EC 4.1.3.38). Catalysed by 4-amino-4-deoxychorismate lyase: 105766409, 105773685.
Phylloquinone => Phylloquinol. Phylloquinone + NADH + H+ <=> Phylloquinol + NAD+ (R03816, EC 1.6.5.2). Catalysed by NAD(P)H dehydrogenase (quinone): 105763292, 105768295, 105778079, 105779928, 105787558, 105788715, 105795149, 105803834.
Heme => Heme O. Heme + H2O + trans,trans-Farnesyl diphosphate <=> Heme O + Diphosphate (R07411, EC 2.5.1.141). Catalysed by heme o synthase: 105800340.
Heme O => Heme A. Heme O + H2O + 2 Acceptor <=> Heme A + 2 Reduced acceptor (R07412, EC 1.17.99.9). Catalysed by heme a synthase: 105782362.
GTP => 7,8-Dihydroneopterin 3'-triphosphate. GTP + H2O <=> 7,8-Dihydroneopterin 3'-triphosphate + Formate (R00424, EC 3.5.4.16). Catalysed by GTP cyclohydrolase IA: 105804375.
4-Methyl-5-(2-phosphooxyethyl)thiazole + 4-Amino-5-hydroxymethyl-2-methylpyrimidine diphosphate => Thiamin monophosphate. 4-Amino-5-hydroxymethyl-2-methylpyrimidine diphosphate + 4-Methyl-5-(2-phosphooxyethyl)thiazole <=> Diphosphate + Thiamin monophosphate (R03223, EC 2.5.1.3). Catalysed by hydroxymethylpyrimidine kinase / phosphomethylpyrimidine kinase / thiamine-phosphate diphosphorylase: 105782604.
Menaquinone => Menaquinol. Menaquinone + H+ + NADH <=> Menaquinol + NAD+ (R02964, EC 1.6.5.2). Catalysed by NAD(P)H dehydrogenase (quinone): 105763292, 105768295, 105778079, 105779928, 105787558, 105788715, 105795149, 105803834.
NAD+ => NADP+. ATP + NAD+ <=> ADP + NADP+ (R00104, EC 2.7.1.23). Catalysed by NAD+ kinase: 105769703, 105769832, 105776766, 105783019, 105799389.
Dihydrofolate <=> Folate. Dihydrofolate + NAD+ <=> Folate + NADH + H+ (R02235, EC 1.5.1.3). Catalysed by dihydrofolate reductase / thymidylate synthase: 105769038, 105772952, 105795321.
Folate => Tetrahydrofolate. Tetrahydrofolate + 2 NAD+ <=> Folate + 2 NADH + 2 H+ (R00937, EC 1.5.1.3). Catalysed by dihydrofolate reductase / thymidylate synthase: 105769038, 105772952, 105795321.
Tetrahydrofolate <=> THF-L-glutamate. ATP + Tetrahydrofolate + L-Glutamate <=> ADP + Orthophosphate + THF-L-glutamate (R00942, EC 6.3.2.17). Catalysed by folylpolyglutamate synthase: 105772886.
Folate => Tetrahydrofolate. Tetrahydrofolate + 2 NADP+ <=> Folate + 2 NADPH + 2 H+ (R00940, EC 1.5.1.3). Catalysed by dihydrofolate reductase / thymidylate synthase: 105769038, 105772952, 105795321.
Dihydrofolate <=> Folate. Dihydrofolate + NADP+ <=> Folate + NADPH + H+ (R02236, EC 1.5.1.3). Catalysed by dihydrofolate reductase / thymidylate synthase: 105769038, 105772952, 105795321.
UDP-glucuronate <=> UDP-D-galacturonate (R01385, EC 5.1.3.6). Catalysed by UDP-glucuronate 4-epimerase: 105777239, 105779570, 105790333, 105791651, 105792115, 105792829, 105796487, 105797592, 105802593, 105804054.
D-Galacturonate => L-Galactonate. L-Galactonate + NADP+ <=> D-Galacturonate + NADPH + H+ (R07676, EC 1.1.1.365). Catalysed by D-galacturonate reductase: 105794339.
4-Amino-5-hydroxymethyl-2-methylpyrimidine => 4-Amino-2-methyl-5-(phosphooxymethyl)pyrimidine. ATP + 4-Amino-5-hydroxymethyl-2-methylpyrimidine <=> ADP + 4-Amino-2-methyl-5-(phosphooxymethyl)pyrimidine (R03471, EC 2.7.1.49). Catalysed by hydroxymethylpyrimidine kinase / phosphomethylpyrimidine kinase / thiamine-phosphate diphosphorylase: 105782604.
5-(2-Hydroxyethyl)-4-methylthiazole => 4-Methyl-5-(2-phosphooxyethyl)thiazole. ATP + 5-(2-Hydroxyethyl)-4-methylthiazole <=> ADP + 4-Methyl-5-(2-phosphooxyethyl)thiazole (R04448, EC 2.7.1.50). Catalysed by hydroxyethylthiazole kinase: 105777439.
Enzyme N6-(dihydrolipoyl)lysine <=> Enzyme N6-(lipoyl)lysine. Enzyme N6-(dihydrolipoyl)lysine + NAD+ <=> Enzyme N6-(lipoyl)lysine + NADH + H+ (R07618, EC 1.8.1.4). Catalysed by dihydrolipoyl dehydrogenase: 105796931, 105798889, 105800709.
Pyridoxal <=> Pyridoxal phosphate. Pyridoxal phosphate + H2O <=> Pyridoxal + Orthophosphate (R00173, EC 3.1.3.74). Catalysed by pyridoxal phosphate phosphatase PHOSPHO2: 105766789, 105769663, 105770279, 105770280, 105770281, 105777740, 105777856.
Pyridoxal <=> Pyridoxal phosphate. ATP + Pyridoxal <=> ADP + Pyridoxal phosphate (R00174, EC 2.7.1.35). Catalysed by pyridoxine kinase: 105803557.
L-Methionine => S-Adenosyl-L-methionine. Orthophosphate + Diphosphate + S-Adenosyl-L-methionine <=> ATP + L-Methionine + H2O (R00177, EC 2.5.1.6). Catalysed by S-adenosylmethionine synthetase: 105761800, 105764021, 105767973, 105791487, 105795115, 105796950, 105799748, 105802918.
Nicotinate => Nicotinate D-ribonucleotide. Nicotinate D-ribonucleotide + Diphosphate + ADP + Orthophosphate <=> Nicotinate + 5-Phospho-alpha-D-ribose 1-diphosphate + ATP + H2O + H+ (R01724, EC 6.3.4.21). Catalysed by nicotinate phosphoribosyltransferase: 105763371, 105803928.
Pyridoxine <=> Pyridoxine phosphate. ATP + Pyridoxine <=> ADP + Pyridoxine phosphate (R01909, EC 2.7.1.35). Catalysed by pyridoxine kinase: 105803557.
Pyridoxine <=> Pyridoxine phosphate. Pyridoxine + Orthophosphate <=> Pyridoxine phosphate + H2O (R01911, EC 3.1.3.74). Catalysed by pyridoxal phosphate phosphatase PHOSPHO2: 105766789, 105769663, 105770279, 105770280, 105770281, 105777740, 105777856.
3-(4-Hydroxyphenyl)pyruvate => Homogentisate. 3-(4-Hydroxyphenyl)pyruvate + Oxygen <=> Homogentisate + CO2 (R02521, EC 1.13.11.27). Catalysed by 4-hydroxyphenylpyruvate dioxygenase: 105789489.
L-Cysteine => [Enzyme]-S-sulfanylcysteine. [Enzyme]-cysteine + L-Cysteine <=> [Enzyme]-S-sulfanylcysteine + L-Alanine (R07460, EC 2.8.1.7). Catalysed by cysteine desulfurase: 105762039, 105770013.
THF-polyglutamate <=> THF-polyglutamate. ATP + THF-polyglutamate(n) + L-Glutamate <=> ADP + Orthophosphate + THF-polyglutamate(n+1) (R04241, EC 6.3.2.17). Catalysed by folylpolyglutamate synthase: 105772886.
THF-polyglutamate => Tetrahydrofolate. THF-polyglutamate + (n-1) H2O <=> Tetrahydrofolate + (n-1) L-Glutamate (R04242, EC 3.4.19.9). Catalysed by gamma-glutamyl hydrolase: 105777093, 105777125.

Modules complete in this genome:
Tocopherol/tocotorienol biosynthesis, homogentisate + phytyl/geranylgeranyl-PP => tocopherol/tocotorienol (M00112)
Riboflavin biosynthesis, plants and bacteria, GTP => riboflavin/FMN/FAD (M00125)
Tetrahydrofolate biosynthesis, GTP => THF (M00126)
Adenine ribonucleotide biosynthesis, IMP => ADP,ATP (M00049)
Pyrimidine ribonucleotide biosynthesis, UMP => UDP/UTP,CDP/CTP (M00052)
Ascorbate biosynthesis, plants, fructose-6P => ascorbate (M00114)
NAD biosynthesis, aspartate => quinolinate => NAD (M00115)
Glutathione biosynthesis, glutamate => glutathione (M00118)
Coenzyme A biosynthesis, pantothenate => CoA (M00120)
Heme biosynthesis, plants and bacteria, glutamate => heme (M00121)
Biotin biosynthesis, pimeloyl-ACP/CoA => biotin (M00123)
Lipoic acid biosynthesis, plants and bacteria, octanoyl-ACP => dihydrolipoyl-E2/H (M00881)
Lipoic acid biosynthesis, eukaryotes, octanoyl-ACP => dihydrolipoyl-H (M00882)
Molybdenum cofactor biosynthesis, GTP => molybdenum cofactor (M00880)
Phylloquinone biosynthesis, chorismate (+ phytyl-PP) => phylloquinol (M00932)
Plastoquinone biosynthesis, homogentisate + solanesyl-PP => plastoquinol (M00933)
Pyridoxal phosphate biosynthesis, R5P + glyceraldehyde-3P + glutamine => pyridoxal-P (M00916)
Thiamine biosynthesis, plants, AIR (+ NAD+) => TMP/thiamine/TPP (M00897)
